AC (cumbof/muODE): UTP and CTP de novo biosynthesis
Organism: an organism or community that the file does not name
17 reactions and 4 genes.

1. ATP:2'-deoxy-5-hydroxymethylcytidine-5'-diphosphate phosphotransferase (rxn00107_c0), EC 2.7.4.6
   ATP + 2'-Deoxy-5-hydroxymethylcytidine-5'-diphosphate ⇌ ADP + 2'-Deoxy-5-hydroxymethylcytidine-5'-triphosphate  (cytosol)
   Genes: CP102254_1_3083

2. ATP:UDP phosphotransferase (rxn00117_c0), EC 2.7.4.6
   ATP + UDP ⇌ ADP + UTP  (cytosol)
   Genes: CP102254_1_3083

3. UTP:ammonia ligase(ADP-forming) (rxn00410_c0), EC 6.3.4.2
   NH3 + ATP + UTP → Phosphate + 2 H+ + ADP + CTP  (cytosol)
   Genes: CP102254_1_2986

4. ATP:CDP phosphotransferase (rxn00409_c0), EC 2.7.4.6
   ATP + CDP ⇌ ADP + CTP  (cytosol)
   Genes: CP102254_1_3083

5. UTP:L-glutamine amido-ligase (ADP-forming) (rxn00412_c0), EC 6.3.4.2
   H2O + ATP + L-Glutamine + UTP → Phosphate + 2 H+ + ADP + L-Glutamate + CTP  (cytosol)
   Genes: CP102254_1_2986

6. ATP:UMP phosphotransferase (rxn00119_c0), EC 2.7.4.22, 2.7.4.14
   H+ + ATP + UMP ⇌ ADP + UDP  (cytosol)
   Genes: CP102254_1_1281 or CP102254_1_1746

7. ATP:GDP phosphotransferase (rxn00237_c0), EC 2.7.4.6
   ATP + GDP ⇌ ADP + GTP  (cytosol)
   Genes: CP102254_1_3083

8. ATP:nucleoside-diphosphate phosphotransferase (rxn00238_c0), EC 2.7.4.6
   ATP + NDP ⇌ ADP + NTP  (cytosol)
   Genes: CP102254_1_3083

9. ATP:CMP phosphotransferase (rxn00364_c0), EC 2.7.4.22, 2.7.4.14
   H+ + ATP + CMP → ADP + CDP  (cytosol)
   Genes: CP102254_1_1281 or CP102254_1_1746

10. ATP:IDP phosphotransferase (rxn00515_c0), EC 2.7.4.6
   ATP + IDP ⇌ ADP + ITP  (cytosol)
   Genes: CP102254_1_3083

11. ATP:dADP phosphotransferase (rxn00839_c0), EC 2.7.4.6
   ATP + dADP ⇌ ADP + dATP  (cytosol)
   Genes: CP102254_1_3083

12. ATP:dCMP phosphotransferase (rxn01219_c0), EC 2.7.4.22, 2.7.4.14
   H+ + ATP + dCMP ⇌ ADP + dCDP  (cytosol)
   Genes: CP102254_1_1281 or CP102254_1_1746

13. ATP:dCDP phosphotransferase (rxn01673_c0), EC 2.7.4.6
   ATP + dCDP ⇌ ADP + dCTP  (cytosol)
   Genes: CP102254_1_3083

14. ATP:dGDP phosphotransferase (rxn01353_c0), EC 2.7.4.6
   ATP + dGDP ⇌ ADP + dGTP  (cytosol)
   Genes: CP102254_1_3083

15. ATP:dTDP phosphotransferase (rxn01512_c0), EC 2.7.4.6
   ATP + dTDP ⇌ ADP + TTP  (cytosol)
   Genes: CP102254_1_3083

16. ATP:dUDP phosphotransferase (rxn01678_c0), EC 2.7.4.6
   ATP + dUDP ⇌ ADP + dUTP  (cytosol)
   Genes: CP102254_1_3083

17. ATP:dIDP phosphotransferase (rxn02517_c0), EC 2.7.4.6
   ATP + dIDP ⇌ ADP + dITP  (cytosol)
   Genes: CP102254_1_3083